SRR9220559.asm1 (Gibbons-Lab/2021_microbiome_course_data), a genome-scale metabolic model of an organism or community that the file does not name: subsystems with one or two reactions
The model file names no subsystems; reactions are grouped by the subsystem or pathway that their identifiers have in BiGG, VMH, KEGG or MetaCyc, so a group may be only a fragment of its pathway.

Alternate Carbon
1. 1,3-propanediol dehydrogenase (13PPDH2_1)
   H+ + L-Lactaldehyde + NADPH ⇌ 1,3-Propanediol + NADP+  (cytosol)
   Genes: k141_46_56
2. Manose epimerase (MANE)
   D-Mannose ⇌ D-Glucose  (cytosol)
   Genes: k141_137_90

Pantothenate and CoA biosynthesis
1. 2-dehydropantoate formaldehyde-lyase (3-methyl-2-oxobutanoate-forming) (2DHPFALDL), EC 2.1.2.11, 4.1.2.12
   2-Dehydropantoate ⇌ 3-Methyl-2-oxobutanoate + Formaldehyde  (cytosol)
   Genes: k141_32_6
2. Pantoate---beta-alanine ligase (PBAL), EC 6.3.2.1
   Beta-Alanine + ATP + (R)-Pantoate → AMP + H+ + (R)-Pantothenate + Diphosphate  (cytosol)
   Genes: k141_32_7

Ubiquinone and other terpenoid-quinone biosynthesis
1. 2 succinyl 6 hydroxy 2 4 cyclohexadiene 1 carboxylate synthase (2S6HCCi), EC 2.2.1.9, 2.5.1.64, 4.1.1.71, 4.1.3.-, 4.2.99.20
   2-Oxoglutarate + H+ + Isochorismate ⇌ 2-Succinyl-6-hydroxy-2,4-cyclohexadiene-1-carboxylate + CO2 + Pyruvate  (cytosol)
   Genes: k141_127_8
2. R05611 (OPP)
   All-trans-Heptaprenyl diphosphate + Isopentenyl diphosphate → All-trans-Octaprenyl diphosphate + Diphosphate  (cytosol)
   Genes: k141_57_31

Alanine, aspartate and glutamate metabolism
1. 3-Aminopropanoate 2-oxoglutarate aminotransferase (3A2OA)
   2-Oxoglutarate + Beta-Alanine ⇌ L-Glutamate + Malonate semialdehyde  (cytosol)
   Genes: k141_201_49 or k141_41_33

Aromatic Compounds Degradation, B Ketoadipate pathway
1. 3-oxoadipate CoA-transferase (3OADPCOAT), EC 2.8.3.6
   3-Oxoadipate + Succinyl-CoA → 3-Oxoadipyl-CoA + Succinate  (cytosol)
   Genes: k141_127_53 and k141_127_54

Benzoate degradation
1. 3-oxoadipyl-CoA thiolase (3OXCOAT), EC 2.3.1.16, 2.3.1.174
   CoA + 3-Oxoadipyl-CoA → Acetyl-CoA + Succinyl-CoA  (cytosol)
   Genes: k141_199_1 or k141_210_65

Urea cycle and metabolism of amino groups
1. 4-Aminobutyraldehyde:NAD+ oxidoreductase (4ABUTD), EC 1.2.1.3
   4-Aminobutanal + H2O + NADP+ ⇌ 4-Aminobutanoate + 2 H+ + NADPH  (cytosol)
   Genes: k141_156_6

Cofactor and Prosthetic Group Biosynthesis, Thiamine Metabolism
1. 4 hydroxy benzyl alcohol dehydrogenase (4HBADH)
   4-Hydroxy-benzyl alcohol + NAD+ ⇌ 4-Hydroxybenzaldehyde + H+ + NADH  (cytosol)

PHB byosynthesis
1. Acetoacetyl CoA reductase (AACOAR_syn), EC 1.1.1.36
   Acetoacetyl-CoA + H+ + NADPH ⇌ (R)-3-Hydroxybutyryl-CoA + NADP+  (cytosol)
   Genes: k141_227_114

Aminosugars metabolism
1. Phosphoacetylglucosamine mutase (ACGAMPM), EC 5.4.2.3
   N-Acetyl-D-glucosamine 6-phosphate ⇌ N-Acetyl-D-glucosamine 1-phosphate  (cytosol)
   Genes: k141_57_42

Amino acid metabolism: Valine, Leucine and Isoleucine biosynthesis
1. Acetolactate synthase (step 2) (ACLSb)
   2-(alpha-Hydroxyethyl)thiamine diphosphate + Pyruvate → (S)-2-Acetolactate + Thiamine diphosphate  (cytosol)
   Genes: k141_32_26 or k141_32_59 or k141_32_60

Alternate Carbon, Butanediol Metabolism
1. Acetoin dehydrogenase (ACTD2)
   R Acetoin + CoA + NAD+ → Acetaldehyde + Acetyl-CoA + H+ + NADH  (cytosol)
   Genes: k141_161_17 or k141_32_24

Vitamins & Cofactor Biosynthesis
1. MNXR85327 (ADOCBIAH), EC 3.5.1.90
   Adenosyl cobinamide + H2O ⇌ Adenosyl-cobyric acid + 1-Aminopropan-2-ol  (cytosol)

Thiamine metabolism
1. 4 amino 5 hydroxymethyl 2 methylpyrimidine synthetase (AHMMPS)
   5-amino-1-(5-phospho-D-ribosyl)imidazole + 2 H+ → 4-Amino-5-hydroxymethyl-2-methylpyrimidine + Glycolaldehyde + Phosphate  (cytosol)
   Genes: k141_173_14
2. Thiazole synthesis from xylulose (THZSN_1)
   L-Cysteine + 1-deoxy-D-xylulose + Oxidized ferredoxin + L-Tyrosine → 4-Hydroxy-benzyl alcohol + 4-Methyl-5-(2-hydroxyethyl)-thiazole + CO2 + Reduced ferredoxin + H2O + 2 H+ + Ammonium + Pyruvate  (cytosol)
   Genes: k141_173_18

Coenzymes and prosthetic groups
1. 4 amino 5 hydroxymethyl 2 methylpyrimidine synthetase (AHMMPS_1)
   5-amino-1-(5-phospho-D-ribosyl)imidazole + H2O → 4-Amino-5-hydroxymethyl-2-methylpyrimidine + Glycolaldehyde + 0.5 O2 + Phosphate  (cytosol)
   Genes: k141_173_14
2. Biotin synthase (BTS_1), EC 2.8.1.6
   Dethiobiotin + 2 Sulfur → Biotin + Hydrogen sulfide  (cytosol)
   Genes: k141_36_31

IMP Biosynthesis
1. Phosphoribosylaminoimidazole carboxylase (AIRCr), EC 4.1.1.21
   5-amino-1-(5-phospho-D-ribosyl)imidazole + CO2 ⇌ 5-amino-1-(5-phospho-D-ribosyl)imidazole-4-carboxylate + H+  (cytosol)
   Genes: k141_155_31 or (k141_155_31 and k141_155_32)

Stickland Reaction
1. Branched-chain-amino-acid transaminase (ILETA2)
   (S)-3-Methyl-2-oxopentanoate + L-Glutamate ⇌ 2-Oxoglutarate + L-Isoleucine  (cytosol)
   Genes: k141_154_6
2. D-alanine transaminase (ALATA_D), EC 2.6.1.21
   2-Oxoglutarate + D-Alanine ⇌ D-Glutamate + Pyruvate  (cytosol)
   Genes: k141_128_101 or k141_154_6

Ubiquinone Biosynthesis
1. S-adenosylmethione:2-demthylmenaquinone methyltransferase (menaquinone 8) (AMMQT8)
   2-Demethylmenaquinone 8 + S-Adenosyl-L-methionine + H+ → S-Adenosyl-L-homocysteine + Menaquinol 8  (cytosol)
   Genes: k141_151_19

beta-Alanine metabolism
1. Nalpha-(beta-alanyl)-L-histidine hydrolase IR (NBAHH_ir)
   L-Carnosine + H2O → Beta-Alanine + L-Histidine  (cytosol)
   Genes: k141_162_45
2. B alanine pyruvate aminotransferase (APATr), EC 2.6.1.18
   Beta-Alanine + Pyruvate ⇌ L-Alanine + Malonate semialdehyde  (cytosol)
   Genes: k141_36_32

Cofactor and Prosthetic Group Biosynthesis, Pantothenate and CoA Biosynthesis
1. ATP:pantetheine-4'-phosphate adenylyltransferase (APPAT), EC 2.7.7.3
   ATP + H+ + Pantetheine 4'-phosphate → Dephospho-CoA + Diphosphate  (cytosol)
   Genes: k141_145_42

Urea cycle/amino group metabolism
1. Arginase (ARGN), EC 3.5.3.1
   L-Arginine + H2O → Ornithine + Urea  (cytosol)
   Genes: k141_141_88

ARG transport
1. Arginine/ornithine antiporter (ARGORNt7)
   L-Arginine [extracellular space] + Ornithine [cytosol] ⇌ L-Arginine [cytosol] + Ornithine [extracellular space]
   Genes: k141_31_2

Alternate Carbon and Nitrogen source, Ectoine Metabolism
1. DABA aminotransferase (DABAAT2)
   L-2,4-Diaminobutanoate + 2-Oxoglutarate + H+ ⇌ L-Aspartate 4-semialdehyde + L-Glutamate  (cytosol)
   Genes: k141_201_49
2. L aspartate semialdehyde dehydrogenase  NADP (ASPSALy)
   L-Aspartate 4-semialdehyde + H2O + NADP+ → L-Aspartate + 2 H+ + NADPH  (cytosol)
   Genes: k141_41_32

ROS Detoxification
1. Catalase (CAT), EC 1.11.1.21, 1.11.1.6
   2 Hydrogen peroxide → 2 H2O + O2  (cytosol)
   Genes: k141_128_61 or k141_137_26
2. Superoxide dismutase (SPODM), EC 1.15.1.1
   2 H+ + 2 Superoxide anion → Hydrogen peroxide + O2  (cytosol)
   Genes: k141_137_59 or k141_48_11

Glycerolipid Synthesis
1. CDAPPA HP (CDAPPA_HP), EC 3.6.1.26
   CDP-Diacylglycerol Hp specific + H2O → CMP + 2 H+ + Phosphatidic acid Hp specific  (cytosol)
   Genes: k141_137_50
2. DASYN HP (DASYN_HP), EC 2.7.7.41
   CTP + H+ + Phosphatidic acid Hp specific ⇌ CDP-Diacylglycerol Hp specific + Diphosphate  (cytosol)
   Genes: k141_75_39

Other Amino Acid Metabolism
1. Choline dehydrogenase (CHOLD), EC 1.1.1.1
   Choline + NAD+ → Betaine aldehyde + H+ + NADH  (cytosol)
   Genes: k141_10_10 or k141_156_5
2. NH4OH dissociation (NH4OHDs)
   H+ + Ammonium hydroxide ⇌ H2O + Ammonium  (cytosol)

Carbon metabolism
1. MNXR26399 (COCO2)
   Carbon monoxide + 2 Oxidized ferredoxin + H2O ⇌ CO2 + 2 Reduced ferredoxin + 2 H+  (cytosol)
   Genes: k141_141_3 and k141_141_5

Sulfite metabolism
1. Cyanide sulfurtransferase (CYANST), EC 2.8.1.1
   Hydrogen cyanide + Thiosulfate → H+ + Sulfite + Thiocyanate  (cytosol)
   Genes: k141_128_86 or k141_41_39 or k141_43_86 or k141_99_41
2. 3-Mercaptopyruvate:Cyanide Sulfurtransferase (HMR_6515)
   Mercaptopyruvate + Sulfite → Pyruvate + Thiosulfate  (cytosol)
   Genes: k141_128_86

UTP/CTP de novo Synthesis
1. DHORD3, EC 1.3.3.1
   (S)-Dihydroorotate + Menaquinone 6 → Menaquinol 6 + Orotate  (cytosol)
   Genes: k141_18_37

Phenylacetyl-CoA pathway
1. 1,2-Dihydroxy-1,2-dihydrophenylacetyl-CoA Hydratase/Isomerase/Ketothiolase complex (DHPACCOAHIT)
   1,2-Dihydroxy-1,2-dihydrophenylacetyl-CoA + CoA + 2 H2O → (3S)-3-Hydroxyadipyl-CoA + Acetyl-CoA + Hydrogen + H+  (cytosol)
   Genes: k141_199_1 and k141_199_11 and k141_199_4
2. 3-hydroxyadipyl-CoA dehydrogenase (HADPCOADH)
   (3S)-3-Hydroxyadipyl-CoA → Hydrogen + 3-Oxoadipyl-CoA  (cytosol)
   Genes: k141_199_3 and k141_199_5

Alternate Carbon, Ascorbate and Aldarate Metabolism
1. 2 5 diketo D gluconate reductase (DKGLCNR3)
   2,5-diketo-D-gluconate + H+ + NADPH → 2-Dehydro-D-gluconate + NADP+  (cytosol)
   Genes: k141_150_2

Methionine Salvage
1. Enolase-phosphatase E1 (ENOPH), EC 3.1.3.77
   2,3-diketo-5-methylthio-1-phosphopentane + H2O → 1,2-Dihydroxy-5-(methylthio)pent-1-en-3-one + Phosphate  (cytosol)

Methane metabolism
1. Formate dehydrogenase (FDH), EC 1.2.1.2
   Formate + NAD+ → CO2 + NADH  (cytosol)
   Genes: k141_180_73 or k141_207_44 or k141_221_9 or k141_41_87 or k141_73_3 or (k141_137_72 and k141_73_3) or (k141_137_74 and k141_137_75 and k141_137_76 and k141_137_77)

Photosynthesis
1. Ferredoxin---NADP+ reductase (FNOR), EC 1.18.1.2
   2 Reduced ferredoxin + H+ + NADP+ ⇌ 2 Oxidized ferredoxin + NADPH  (cytosol)
   Genes: k141_161_19 or (k141_161_19 and k141_18_39)

Cholesterol metabolism
1. Farnesyltranstransferase (FRTT), EC 2.5.1.29
   Farnesyl diphosphate + Isopentenyl diphosphate → Geranylgeranyl diphosphate + Diphosphate  (cytosol)
   Genes: k141_40_48 or k141_57_31 or k141_75_37

Putative Transporters
1. D-glucarate transport via proton symport, reversible (GLCRt2r)
   D-Glucarate [extracellular space] + H+ [extracellular space] → D-Glucarate [cytosol] + H+ [cytosol]
   Genes: k141_210_12
2. 4-aminobutyrate/glutamate antiport (GLUABUTt7)
   4-Aminobutanoate [cytosol] + L-Glutamate [extracellular space] ⇌ 4-Aminobutanoate [extracellular space] + L-Glutamate [cytosol]
   Genes: k141_102_2

Glucan Metabolism
1. Glucan hydrolysis by beta-1,4- and beta-1,3 glucosidase (GLS)
   Beta-1,3/1,4-glucan (Barley, n=4, Glc beta1->3,4 Glc) + 3 H2O → 4 D-Glucose  (cytosol)
   Genes: k141_127_141
2. Glucan hydrolysis by beta-1,4- and beta-1,3 glucosidase (GLS2)
   Beta-1,3/1,4-glucan (Barley, n=6, Glc beta1->3,4 Glc) + 5 H2O → 6 D-Glucose  (cytosol)
   Genes: k141_127_141

Calvin cycle/Pentose phosphate pathway
1. Glyoxalase I; Ni-dependent (GLYOX_1), EC 4.4.1.5
   (R)-S-Lactoylglutathione ⇌ Reduced glutathione + Methylglyoxal  (cytosol)
   Genes: k141_48_16

Hydrogen production
1. Bidirectional [NiFe] Hydrogenase (H2ASE_syn), EC 1.12.1.3, 1.12.1.5
   H+ + NADPH ⇌ Hydrogen + NADP+  (cytosol)
   Genes: k141_18_64 and k141_49_14

Teichoic acid biosynthesis
1. Trans-hexaprenyltranstransferase (HEXTT), EC 2.5.1.-
   All trans Hexaprenyl diphosphate + Isopentenyl diphosphate → All-trans-Heptaprenyl diphosphate + Diphosphate  (cytosol)
   Genes: k141_57_31

Tyrosine metabolism
1. 2-hydroxyhepta-2,4-diene-1,7-dioate isomerase (HHDDI)
   2-Hydroxyhepta-2-4-dienedioate ⇌ 2-Oxohept-3-ene-1,7-dioate  (cytosol)
   Genes: k141_229_52
2. 2-oxo-hept-3-ene-1,7-dioate hydratase (OHEDH), EC 4.2.1.-
   2-Oxohept-3-ene-1,7-dioate + H2O → 2,4-Dihydroxyhept-2-enedioate  (cytosol)
   Genes: k141_78_19

Transport of unknown mechanism
1. IBTOLt
   Isobutanol [cytosol] → Isobutanol [extracellular space]
2. Inorganic phosphate exchange, diffusion (PIt)
   Phosphate [cytosol] → Phosphate [extracellular space]
   Genes: k141_46_77

Citrate cycle (TCA cycle)
1. Isocitrate dehydrogenase (NAD) (ICDHx), EC 1.1.1.286, 1.1.1.41
   Isocitrate + NAD+ ⇌ 2-Oxoglutarate + CO2 + NADH  (cytosol)
   Genes: k141_229_72

Fatty acid elongation
1. B-ketoacyl synthetase (palmitate, n-C16:0) (KAS8), EC 2.3.1.41, 2.3.1.85
   Acetyl-CoA + 20 H+ + 7 Malonyl CoA + 14 NADPH → 7 CO2 + 8 CoA + 6 H2O + Hexadecanoate (n-C16:0) + 14 NADP+  (cytosol)
   Genes: k141_14_21 or (k141_229_113 and k141_229_117) or (k141_201_62 and k141_229_113 and k141_229_115 and k141_229_116) or (k141_229_113 and k141_229_115 and k141_229_116 and k141_229_117 and k141_48_48 and k141_75_44)

Laminarine Metabolism
1. Laminaribiase (LMN2)
   H2O + Laminaribiose → 2 D-Glucose  (cytosol)
   Genes: k141_127_141

Cofactor and Prosthetic Group Biosynthesis, Terpenoid backbone biosynthesis
1. 2-C-methyl-D-erythritol 4-phosphate cytidylyltransferase (MEPCT_1)
   2-C-methyl-D-erythritol 4-phosphate + CTP + H+ → 4-(cytidine 5'-diphospho)-2-C-methyl-D-erythritol + Diphosphate  (cytosol)
   Genes: k141_41_115

Inositol phosphate metabolism
1. Myo Inositol 1 phosphate synthase (MI1PS), EC 5.5.1.4
   D-Glucose 6-phosphate → 1D-myo-Inositol 1-phosphate  (cytosol)
   Genes: k141_49_87

1 2 Propanediol Catabolism
1. Methylmalonate-semialdehyde dehydrogenase (propanol) (MMSAD2), EC 1.2.1.87
   CoA + NAD+ + Propanal → H+ + NADH + Propanoyl-CoA  (cytosol)
   Genes: k141_30_30 or k141_78_18

Inositol Metabolism
1. Methylmalonate-semialdehyde dehydrogenase (malonic semialdehyde) (MMSAD3), EC 1.2.1.18, 1.2.1.27
   CoA + Malonate semialdehyde + NAD+ → Acetyl-CoA + CO2 + NADH  (cytosol)
   Genes: k141_30_30

Mannitol Metabolism
1. Mannitol dehydrogenase (fructose) (MNLDH2), EC 1.1.1.11, 1.1.1.67
   D-Mannitol + NAD+ → D-Fructose + H+ + NADH  (cytosol)
   Genes: k141_212_16
2. Mannitol dehydrogenase (MNLDHr), EC 1.1.1.255
   D-Mannitol + NAD+ ⇌ H+ + D-Mannose + NADH  (cytosol)
   Genes: k141_212_16

Cofactor biosynthesis: Folate biosynthesis
1. 5, 10 methylenetetrahydrofolate reductase NADPH (MTHFR3_1), EC 1.5.1.20
   2 H+ + 5,10-Methylenetetrahydrofolate + NADPH → 5-Methyltetrahydrofolate + NADP+  (cytosol)
   Genes: k141_180_9

Nitrite metabolism
1. NAR_syn_2
   Reduced ferredoxin + 2 H+ + Nitrate → Oxidized ferredoxin + H2O + Nitrite  (cytosol)
   Genes: k141_207_44
2. NTRARz
   Nitrate + Reduced thioredoxin → H2O + Nitrite + Oxidized thioredoxin  (cytosol)
   Genes: k141_144_25

Other
1. Ammomnium proton dissociation (NH3c)
   H+ + Ammonia ⇌ Ammonium  (cytosol)
   Genes: none (spontaneous)

NO3 transport
1. Nitrate transport, extracellular (NO3t)
   Nitrate [extracellular space] ⇌ Nitrate [cytosol]
   Genes: k141_127_27

Biomass and maintenance functions
1. Nucleoside-triphosphatase (ATP) (NTP1), EC 3.6.1.15, 3.6.1.3, 3.6.1.5, 3.6.1.8, 3.6.3.1, 3.6.3.10, 3.6.3.11, 3.6.3.12, 3.6.3.14, 3.6.3.15, 3.6.3.16, 3.6.3.17, 3.6.3.18, 3.6.3.19, 3.6.3.2, 3.6.3.20, 3.6.3.21, 3.6.3.22, 3.6.3.23, 3.6.3.24, 3.6.3.25, 3.6.3.26, 3.6.3.27, 3.6.3.28, 3.6.3.29, 3.6.3.3, 3.6.3.30, 3.6.3.31, 3.6.3.32, 3.6.3.33, 3.6.3.34, 3.6.3.35, 3.6.3.36, 3.6.3.37, 3.6.3.38, 3.6.3.39, 3.6.3.4, 3.6.3.40, 3.6.3.41, 3.6.3.42, 3.6.3.43, 3.6.3.44, 3.6.3.46, 3.6.3.47, 3.6.3.48, 3.6.3.49, 3.6.3.5, 3.6.3.50, 3.6.3.51, 3.6.3.52, 3.6.3.53, 3.6.3.54, 3.6.3.6, 3.6.3.7, 3.6.3.8, 3.6.3.9, 3.6.4.1, 3.6.4.10, 3.6.4.11, 3.6.4.12, 3.6.4.13, 3.6.4.2, 3.6.4.3, 3.6.4.4, 3.6.4.5, 3.6.4.6, 3.6.4.7, 3.6.4.8, 3.6.4.9
   ATP + H2O → ADP + H+ + Phosphate  (cytosol)
   Genes: k141_144_70 or k141_227_29
2. ATP maintenance requirement (ATPM), EC 3.6.1.15, 3.6.1.3, 3.6.1.5
   ATP + H2O → ADP + H+ + Phosphate  (cytosol)

Porphyrin and chlorophyll metabolism
1. PC2DHG
   Dihydrosirohydrochlorin + NADP+ → H+ + NADPH + Sirohydrochlorin  (cytosol)
   Genes: k141_43_31

Gluconeogenesis
1. Pyruvate dehydrogenase (lipoamide) (PDHa), EC 1.2.4.1
   H+ + Lipoamide + Pyruvate → S-Acetyldihydrolipoamide + CO2  (cytosol)
   Genes: k141_32_26 or (k141_32_26 and k141_70_22) or (k141_162_6 and k141_32_26 and k141_70_22)
2. Pyruvate dehydrogenase (dihydrolipoamide) reversible (PDHbr), EC 2.3.1.12, 2.3.1.168
   S-Acetyldihydrolipoamide + CoA ⇌ Acetyl-CoA + Dihydrolipoamide  (cytosol)
   Genes: k141_32_25 or k141_70_22

Aromatic Compounds Degradation, Phenylacetyl CoA Catabolom
1. PhenylethylalcoholPQQ oxidoreductase (PEAOpp)
   Phenylethyl alcohol + Pyrroloquinoline-quinone + H+ → Phenylacetaldehyde + Reduced pyrroloquinoline-quinone  (periplasm)
   Genes: k141_32_16

Pyruvate metabolism/TCA Reactions
1. Phosphoenolpyruvate carboxylase (PEPC)
   Bicarbonate + Phosphoenolpyruvate → Oxaloacetate + Phosphate  (cytosol)
   Genes: k141_137_12

Glyoxylate Biosynthesis
1. PHCHGS
   L 1 Pyrroline 3 hydroxy 5 carboxylate + H2O + H+ ⇌ L 4 Hydroxyglutamate semialdehyde  (cytosol)

Aromatic Compounds Degradation, Homogentisate pathway
1. L Phenylalanine tetrahydrobiopterinoxygen oxidoreductase  Tetrahydromonapterin (PHETHPTOX3)
   O2 + L-Phenylalanine + Tetrahydromonapterin → Dihydromonapterin + H2O + L-Tyrosine  (cytosol)

Phosphonate and phosphate metabolism
1. PHNO
   H2O + NAD+ + Phosphonate ⇌ 3 H+ + NADH + Phosphate  (cytosol)
   Genes: k141_180_94 or k141_180_95

CoA Biosynthesis
1. 4'-Phosphopantothenate:L-cysteine ligase (PPNCL3), EC 6.3.2.5
   D-4'-Phosphopantothenate + ATP + L-Cysteine → N-((R)-4-Phosphopantothenoyl)-L-cysteine + AMP + H+ + Diphosphate  (cytosol)
   Genes: k141_145_47

Translation
1. Pseudouridylate synthase (PSUDS)
   Alpha-D-Ribose 5-phosphate + Uracil → H2O + Pseudouridine 5 phosphate  (cytosol)
   Genes: k141_228_2 or k141_229_122

Vitamin B6 metabolism
1. Pyridoxine:NADP+ 4-oxidoreductase (PYDXOR), EC 1.1.1.65
   H+ + NADPH + Pyridoxal → NADP+ + Pyridoxine  (cytosol)
   Genes: k141_128_100 or k141_40_46

Raffinose Metabolism
1. Raffinose hydrolyzing enzyme (RAFH), EC 3.2.1.26
   H2O + Raffinose → D-Fructose + Melibiose  (cytosol)

siderophore biosynthesis
1. Salicylate synthase (SALSYN), EC 4.2.99.21
   Isochorismate → Pyruvate + Salicylate  (cytosol)
   Genes: k141_14_27

superoxide radicals degradation
1. Superoxide dismutase (SPODMpp), EC 1.15.1.1
   2 H+ + 2 Superoxide anion → Hydrogen peroxide + O2  (periplasm)
   Genes: k141_48_20

FUM transport
1. Succinate:fumarate antiporter (SUCFUMt)
   Fumarate [extracellular space] + Succinate [cytosol] ⇌ Fumarate [cytosol] + Succinate [extracellular space]
   Genes: k141_227_4

Sulfur Cysteine and methionine metabolism
1. Ferredoxin-sulfite reductase (SULR_syn), EC 1.8.7.1
   6 Reduced ferredoxin + 8 H+ + Sulfite → 6 Oxidized ferredoxin + 3 H2O + Hydrogen sulfide  (cytosol)
   Genes: k141_218_16

Aminosugar metabolism
1. UDP-N-acetyl-D-glucosamine 2-epimerase (Hydrolysis) (UAG2EMA), EC 3.2.1.183, 5.1.3.14, 5.1.3.7
   H2O + UDP-N-acetyl-D-glucosamine ⇌ N-Acetyl-D-mannosamine + H+ + UDP  (cytosol)
   Genes: k141_145_27 or k141_154_21 or k141_34_31
2. UDP-N-acetylglucosamine 4-epimerase (UAG4Ei), EC 5.1.3.2, 5.1.3.7
   UDP-N-acetyl-D-glucosamine ⇌ UDP-N-acetyl-D-galactosamine  (cytosol)
   Genes: k141_145_27 or k141_149_10

UREA CYCLE
1. Urease (UREA), EC 3.5.1.5
   H2O + 2 H+ + Urea → CO2 + 2 Ammonium  (cytosol)
   Genes: k141_41_93